Quorum sensing - Campylobacter jejuni subsp. jejuni M1
KEGG pathway cjm02024
Organism: Campylobacter jejuni subsp. jejuni M1 (Prokaryotes > Bacteria > Campylobacterota > Campylobacter)
Genes are placed on KEGG's reference pathway by orthology. The organism may not use every step.
Class: Cellular Processes > Cellular community - prokaryotes

## Interactions and regulation (reference wiring, genes placed by orthology)
- luxS is linked to R-THMF (relation type not given).

## Genes
- ribA (CJM1_0969): GTP cyclohydrolase-2 [K01497; EC 3.5.4.25]
- aroH (CJM1_0699): 3-deoxy-7-phosphoheptulonate synthase [K01626; EC 2.5.1.54]
- trpE (CJM1_0324): anthranilate synthase component I [K01657; EC 4.1.3.27]
- livG (CJM1_0989): High affinity branched-chain amino acid ABC transporter, ATP-binding protein [K01995]
- livF (CJM1_0988): High affinity branched-chain amino acid ABC transporter, ATP-binding protein [K01996]
- livH (CJM1_0991): High affinity branched-chain amino acid ABC transporter, permease protein [K01997]
- livM (CJM1_0990): High affinity branched-chain amino acid ABC transporter, permease protein [K01998]
- livK (CJM1_0992): Branched chain amino-acid ABC transport system periplasmic binding protein [K01999]
- livJ (CJM1_0993): High affinity branched-chain amino acid ABC transporter, periplasmic amino acid-binding protein [K01999]
- potA (CJM1_0715): putative spermidine/putrescine transport system ATP-binding protein [K02052]
- CJM1_0714: putative spermidine/putrescine transport system permease protein [K02053]
- CJM1_0713: putative spermidine/putrescine transport system permease protein [K02054]
- CJM1_0710: putative spermidine/putrescine transport system substrate-binding protein [K02055]
- secA (CJM1_0921): preprotein translocase subunit SecA [K03070; EC 7.4.2.8]
- secE (CJM1_0459): preprotein translocase subunit SecE [K03073]
- secG (CJM1_0218): preprotein translocase subunit SecG [K03075]
- secY (CJM1_1638): preprotein translocase subunit SecY [K03076]
- ffh (CJM1_0692): signal recognition particle subunit SRP54 [K03106; EC 3.6.5.4]
- ftsY (CJM1_1187): fused signal recognition particle receptor [K03110]
- yajC (CJM1_1071): preprotein translocase subunit YajC [K03210]
- oxaA (CJM1_0936): YidC/Oxa1 family membrane protein insertase [K03217]
- luxS (CJM1_1180): S-ribosylhomocysteine lyase [K07173; EC 4.4.1.21]
- ribD (CJM1_1563): diaminohydroxyphosphoribosylaminopyrimidine deaminase / 5-amino-6-(5-phosphoribosylamino)uracil reductase [K11752; EC 3.5.4.26, 1.1.1.193]
- cmeC (CJM1_0343): outer membrane protein, multidrug efflux system [K18139]
